Transport [c, e] in an organism or community that the file does not name (part 1 of 2)
Subsystem of tarmodel_spmobe4 (hongzhonglu/AlphaGEM), a genome-scale metabolic model of an organism or community that the file does not name. It holds 209 reactions and 77 genes.

1. ATPase, cytosolic, EC 3.6.1.5, 3.6.3.6
   ATP [cytosol] + H2O [cytosol] => ADP [cytosol] + H+ [extracellular space] + phosphate [cytosol]
   Genes: Q9USP2
   Evidence: PMID 10409709

2. (R,R)-butanediol transport
   (R,R)-2,3-butanediol [cytosol] <=> (R,R)-2,3-butanediol [extracellular space]
   Evidence: PMID 10938079

3. 2-methylbutyl transport
   2-methylbutyl acetate [cytosol] => 2-methylbutyl acetate [extracellular space]
   Evidence: PMID 10653746

4. 4-aminobutyrate transport
   gamma-aminobutyrate [extracellular space] + H+ [extracellular space] => gamma-aminobutyrate [cytosol] + H+ [cytosol]
   Genes: Q9URZ3 or Q9C0Z0 or Q10087

5. 5-aminolevulinate transport
   5-aminolevulinate [extracellular space] + H+ [extracellular space] => 5-aminolevulinate [cytosol] + H+ [cytosol]
   Genes: Q9C0Z0 or Q10087

6. 5-formyltetrahydrofolic acid transport
   5-formyltetrahydrofolic acid [extracellular space] <=> 5-formyltetrahydrofolic acid [cytosol]
   Evidence: PMID 8573145

7. acetate transport
   acetate [cytosol] <=> acetate [extracellular space]
   Genes: O14201
   Evidence: PMID 14968426

8. acetic ester transport
   ethyl acetate [cytosol] => ethyl acetate [extracellular space]
   Evidence: PMID 10653746

9. allantoate uniport
   allantoate [extracellular space] => allantoate [cytosol]
   Genes: O94491 or O74923

10. allantoin uniport
   allantoin [extracellular space] => allantoin [cytosol]
   Genes: Q10279 or O14035

11. ammonia transport
   ammonium [extracellular space] <=> ammonium [cytosol]
   Genes: O14201 or Q9C0V1
   Evidence: PMID 12966084

12. biotin uptake
   biotin [extracellular space] + H+ [extracellular space] => biotin [cytosol] + H+ [cytosol]
   Genes: O59738 or Q10487 or Q10084 or O59699 or O59698 or O74829 or Q9Y7S4 or O74901 or Q9P6J0 or Q9US37 or Q9US44 or Q10097

13. D-fructose transport
   D-fructose [extracellular space] + H+ [extracellular space] => D-fructose [cytosol] + H+ [cytosol]
   Genes: Q92339 or O74849 or O74969

14. D-mannose transport
   D-mannose [extracellular space] + H+ [extracellular space] => D-mannose [cytosol] + H+ [cytosol]
   Genes: Q92339

15. folic acid transport
   folate [extracellular space] <=> folate [cytosol]
   Evidence: PMID 15215118

16. glucose transport
   D-glucose [extracellular space] => D-glucose [cytosol]
   Genes: Q92339 or O74849 or O74969
   Evidence: PMID 10618490

17. glutathione transport
   glutathione [extracellular space] => glutathione [cytosol]
   Genes: P40900 or Q7LL00 or O14031
   Evidence: PMID 10788431

18. glycero-3-phospho-1-inositol transport
   1-(sn-glycero-3-phospho)-1D-myo-inositol [extracellular space] <=> 1-(sn-glycero-3-phospho)-1D-myo-inositol [cytosol]
   Genes: O94342
   Evidence: PMID 15145930

19. glycero-3-phosphocholine transport
   sn-glycero-3-phosphocholine [extracellular space] <=> sn-glycero-3-phosphocholine [cytosol]
   Genes: O94342
   Evidence: PMID 15145930

20. glycerol transport
   glycerol [extracellular space] + H+ [extracellular space] => glycerol [cytosol] + H+ [cytosol]
   Genes: Q09758
   Evidence: PMID 15703210, 21623372

21. glycine transport
   H+ [extracellular space] + L-glycine [extracellular space] <=> H+ [cytosol] + L-glycine [cytosol]
   Genes: Q9URZ3 or O74543 or Q9HDV2 or Q9P5N2 or Q9P5N4 or P40901 or Q9URZ4 or O60170 or Q92367 or O60113 or Q9UT18 or O59813 or Q9US40 or Q9P768
   Evidence: PMID 9573211

22. inositol transport
   H+ [extracellular space] + myo-inositol [extracellular space] => H+ [cytosol] + myo-inositol [cytosol]
   Genes: Q10286 or P87110

23. iron (II) transport
   iron(2+) [extracellular space] => iron(2+) [cytosol]
   Genes: Q9HFE1 or Q09920
   Evidence: PMID 9115232

24. isoamyl acetate transport
   isoamyl acetate [cytosol] => isoamyl acetate [extracellular space]
   Evidence: PMID 10653746

25. isobutyl acetate transport
   isobutyl acetate [cytosol] => isobutyl acetate [extracellular space]
   Evidence: PMID 10653746

26. L-alanine transport
   H+ [extracellular space] + L-alanine [extracellular space] <=> H+ [cytosol] + L-alanine [cytosol]
   Genes: Q9URZ3 or O74543 or Q9HDV2 or Q9P5N2 or Q9P5N4 or P40901 or Q9URZ4 or O60170 or Q92367 or O60113 or Q9UT18 or O59813 or Q9US40 or Q9P768
   Evidence: PMID 7495881, 9489675

27. L-arganine transport
   H+ [extracellular space] + L-arginine [extracellular space] <=> H+ [cytosol] + L-arginine [cytosol]
   Genes: Q9HDV2 or Q9P5N2 or Q9P5N4 or P40901 or Q9URZ4 or O60170 or Q92367 or Q9URZ3 or O74543 or O60113 or Q9UT18 or O59813 or Q9US40 or Q9P768

28. L-asparagine transport
   H+ [extracellular space] + L-asparagine [extracellular space] <=> H+ [cytosol] + L-asparagine [cytosol]
   Genes: O74543 or Q9HDV2 or Q9P5N2 or Q9P5N4 or P40901 or Q9URZ4 or O60170 or Q92367 or Q9URZ3 or O60113 or Q9UT18 or O59813 or Q9US40 or Q9P768
   Evidence: PMID 8660458

29. L-aspartate transport
   H+ [extracellular space] + L-aspartate [extracellular space] <=> H+ [cytosol] + L-aspartate [cytosol]
   Genes: O59831 or O74543 or Q9HDV2 or Q9P5N2 or Q9P5N4 or P40901 or Q9URZ4 or O60170 or Q92367 or Q9URZ3 or O60113 or Q9UT18 or O59813 or Q9US40 or Q9P768

30. L-cystine transport
   H+ [extracellular space] + L-cysteine [extracellular space] <=> H+ [cytosol] + L-cysteine [cytosol]
   Genes: Q9HDV2 or Q9P5N2 or Q9P5N4 or P40901 or Q9URZ4 or O60170 or Q92367 or Q9URZ3 or O74543 or O60113 or Q9UT18 or O59813 or Q9US40 or Q9P768
   Evidence: PMID 9573211

31. L-glutamate transport
   H+ [extracellular space] + L-glutamate [extracellular space] <=> H+ [cytosol] + L-glutamate [cytosol]
   Genes: O59831 or O74543 or Q9HDV2 or Q9P5N2 or Q9P5N4 or P40901 or Q9URZ4 or O60170 or Q92367 or Q9URZ3 or O60113 or Q9UT18 or O59813 or Q9US40 or Q9P768

32. L-glutamine transport
   H+ [extracellular space] + L-glutamine [extracellular space] <=> H+ [cytosol] + L-glutamine [cytosol]
   Genes: O74543 or Q9HDV2 or Q9P5N2 or Q9P5N4 or P40901 or Q9URZ4 or O60170 or Q92367 or Q9URZ3 or O60113 or Q9UT18 or O59813 or Q9US40 or Q9P768

33. L-histidine transport
   H+ [extracellular space] + L-histidine [extracellular space] <=> H+ [cytosol] + L-histidine [cytosol]
   Genes: Q9HDV2 or Q9P5N2 or Q9P5N4 or P40901 or Q9URZ4 or O60170 or Q92367 or Q9URZ3 or O74543 or O60113 or Q9UT18 or O59813 or Q9US40 or Q9P768

34. L-isoleucine transport
   H+ [extracellular space] + L-isoleucine [extracellular space] <=> H+ [cytosol] + L-isoleucine [cytosol]
   Genes: Q9HDV2 or Q9P5N2 or Q9P5N4 or P40901 or Q9URZ4 or O60170 or Q92367 or Q9URZ3 or O74543 or O60113 or Q9UT18 or O59813 or Q9US40 or Q9P768

35. L-leucine transport
   H+ [extracellular space] + L-leucine [extracellular space] <=> H+ [cytosol] + L-leucine [cytosol]
   Genes: Q9HDV2 or Q9P5N2 or Q9P5N4 or P40901 or Q9URZ4 or O60170 or Q92367 or Q9URZ3 or O74543 or O60113 or Q9UT18 or O59813 or Q9US40 or Q9P768

36. L-lysine transport
   H+ [extracellular space] + L-lysine [extracellular space] <=> H+ [cytosol] + L-lysine [cytosol]
   Genes: Q9HDV2 or Q9P5N2 or Q9P5N4 or P40901 or Q9URZ4 or O60170 or Q92367 or Q9URZ3 or O74543 or O60113 or Q9UT18 or O59813 or Q9US40 or Q9P768

37. L-methionine transport
   H+ [extracellular space] + L-methionine [extracellular space] <=> H+ [cytosol] + L-methionine [cytosol]
   Genes: Q9HDV2 or Q9P5N2 or Q9P5N4 or P40901 or Q9URZ4 or O60170 or Q92367 or Q9URZ3 or O74543 or O60113 or Q9UT18 or O59813 or Q9US40 or Q9P768

38. L-phenylalanine transport
   H+ [extracellular space] + L-phenylalanine [extracellular space] <=> H+ [cytosol] + L-phenylalanine [cytosol]
   Genes: Q9HDV2 or Q9P5N2 or Q9P5N4 or P40901 or Q9URZ4 or O60170 or Q92367 or Q9URZ3 or O74543 or O60113 or Q9UT18 or O59813 or Q9US40 or Q9P768

39. L-proline transport
   H+ [extracellular space] + L-proline [extracellular space] <=> H+ [cytosol] + L-proline [cytosol]
   Genes: Q9URZ3 or Q9HDV2 or Q9P5N2 or Q9P5N4 or P40901 or Q9URZ4 or O60170 or Q92367 or O74543 or O60113 or Q9UT18 or O59813 or Q9US40 or Q9P768

40. L-serine transport
   H+ [extracellular space] + L-serine [extracellular space] <=> H+ [cytosol] + L-serine [cytosol]
   Genes: O59831 or O74543 or Q9HDY3 or Q9HDV2 or Q9P5N2 or Q9P5N4 or P40901 or Q9URZ4 or O60170 or Q92367 or Q9URZ3 or O60113 or Q9UT18 or O59813 or Q9US40 or Q9P768

41. L-threonine transport
   H+ [extracellular space] + L-threonine [extracellular space] <=> H+ [cytosol] + L-threonine [cytosol]
   Genes: Q9HDV2 or Q9P5N2 or Q9P5N4 or P40901 or Q9URZ4 or O60170 or Q92367 or Q9URZ3 or O74543 or O60113 or Q9UT18 or O59813 or Q9US40 or Q9P768
   Evidence: PMID 9489675

42. L-tryptophan transport
   H+ [extracellular space] + L-tryptophan [extracellular space] <=> H+ [cytosol] + L-tryptophan [cytosol]
   Genes: Q9HDV2 or Q9P5N2 or Q9P5N4 or P40901 or Q9URZ4 or O60170 or Q92367 or Q9URZ3 or O74543 or O60113 or Q9UT18 or O59813 or Q9US40 or Q9P768
   Evidence: PMID 9573211

43. L-tyrosine transport
   H+ [extracellular space] + L-tyrosine [extracellular space] <=> H+ [cytosol] + L-tyrosine [cytosol]
   Genes: Q9HDV2 or Q9P5N2 or Q9P5N4 or P40901 or Q9URZ4 or O60170 or Q92367 or Q9URZ3 or O74543 or O60113 or Q9UT18 or O59813 or Q9US40 or Q9P768

44. L-valine transport
   H+ [extracellular space] + L-valine [extracellular space] <=> H+ [cytosol] + L-valine [cytosol]
   Genes: Q9HDV2 or Q9P5N2 or Q9P5N4 or P40901 or Q9URZ4 or O60170 or Q92367 or Q9URZ3 or O74543 or O60113 or Q9UT18 or O59813 or Q9US40 or Q9P768

45. nicotinate transport
   nicotinate [extracellular space] <=> nicotinate [cytosol]
   Genes: Q9P6J0 or Q9US37 or Q9US44 or Q10097
   Evidence: PMID 10869563

46. orntithine transport
   H+ [extracellular space] + ornithine [extracellular space] <=> H+ [cytosol] + ornithine [cytosol]
   Genes: Q9HDV2 or Q9P5N2 or Q9P5N4 or P40901 or Q9URZ4 or O60170 or Q92367 or Q9URZ3 or O74543 or O60113 or Q9UT18 or O59813 or Q9US40 or Q9P768

47. pantothenate transport
   (R)-pantothenate [extracellular space] + H+ [extracellular space] <=> (R)-pantothenate [cytosol] + H+ [cytosol]
   Genes: O43000

48. phenethyl acetate transport
   phenethyl acetate [cytosol] => phenethyl acetate [extracellular space]
   Evidence: PMID 10653746

49. phosphate transport
   H+ [extracellular space] + phosphate [extracellular space] <=> H+ [cytosol] + phosphate [cytosol]
   Genes: O59712 or Q09852 or Q9C101 or Q9P6J9 or Q9Y7Q9 or O42885

50. potassium transport
   H+ [extracellular space] + potassium [extracellular space] <=> H+ [cytosol] + potassium [cytosol]
   Genes: O13726
   Evidence: PMID 3043197

51. S-methylmethionine permease
   H+ [extracellular space] + S-methyl-L-methionine [extracellular space] => H+ [cytosol] + S-methyl-L-methionine [cytosol]
   Genes: Q9HDV2 or Q9P5N4 or Q9P5N2 or Q9URZ4 or O60170 or Q92367 or Q9URZ3 or O74543 or O60113 or Q9UT18 or O59813 or Q9US40 or Q9P768

52. sodium proton antiporter
   H+ [extracellular space] + sodium [cytosol] <=> H+ [cytosol] + sodium [extracellular space]
   Genes: O13726 or O14123 or P36606

53. spermine transport
   H+ [cytosol] + spermine [extracellular space] <=> H+ [extracellular space] + spermine [cytosol]
   Genes: Q7Z9I0 or O59698 or O59699 or O59700 or O74829 or Q9Y7S4 or O43081
   Evidence: PMID 9920864

54. sulfate uniport
   sulphate [extracellular space] => sulphate [cytosol]
   Genes: Q9URY8 or O74377

55. sulfite transport
   sulphite [cytosol] => sulphite [extracellular space]
   Genes: P0CT95 or P0CT96 or P0CT97 or P0CT94
   Evidence: PMID 10870099

56. taurine transport
   taurine [cytosol] <=> taurine [extracellular space]
   Evidence: PMID 8293962

57. uracil transport
   H+ [extracellular space] + uracil [extracellular space] => H+ [cytosol] + uracil [cytosol]
   Genes: Q10279 or O14035

58. urea transport
   2 H+ [extracellular space] + urea [extracellular space] <=> 2 H+ [cytosol] + urea [cytosol]
   Genes: Q9URY6 or O94469

59. 2-isopropylmalate transport
   2-isopropylmalate [cytosol] <=> 2-isopropylmalate [extracellular space]

60. 2-methyl-1-butanol transport
   2-methylbutanol [cytosol] <=> 2-methylbutanol [extracellular space]

61. 2-methylbutanal transport
   2-methylbutanal [cytosol] <=> 2-methylbutanal [extracellular space]

62. 2-methylpropanal transport
   isobutyraldehyde [cytosol] <=> isobutyraldehyde [extracellular space]

63. 2-phenylethanol transport
   2-phenylethanol [extracellular space] <=> 2-phenylethanol [cytosol]

64. 3-methyl-oxopentanoate trasport
   (S)-3-methyl-2-oxopentanoate [extracellular space] <=> (S)-3-methyl-2-oxopentanoate [cytosol]

65. 3-methylbutanal transport
   3-methylbutanal [cytosol] <=> 3-methylbutanal [extracellular space]
   Note: MetaNetX ID curated (PR #220)

66. 4-aminobenzoate transport
   4-aminobenzoate [cytosol] <=> 4-aminobenzoate [extracellular space]

67. 7,8-diaminononanoate transport
   7,8-diaminononanoate [extracellular space] <=> 7,8-diaminononanoate [cytosol]

68. acetaldehyde transport
   acetaldehyde [extracellular space] <=> acetaldehyde [cytosol]

69. citrate transport
   citrate [extracellular space] <=> citrate [cytosol]

70. CO2 transport
   CO2 [cytosol] <=> CO2 [extracellular space]

71. D-glucosamine 6-phosphate uniport
   alpha-D-glucosamine 6-phosphate [extracellular space] <=> alpha-D-glucosamine 6-phosphate [cytosol]

72. D-sorbitol transport
   D-glucitol [extracellular space] <=> D-glucitol [cytosol]
   Genes: Q92339

73. deoxyadenosine transport
   2'-deoxyadenosine [extracellular space] => 2'-deoxyadenosine [cytosol]

74. deoxycytidine transport
   deoxycytidine [extracellular space] => deoxycytidine [cytosol]

75. deoxyguanosine transport
   2'-deoxyguanosine [extracellular space] => 2'-deoxyguanosine [cytosol]

76. deoxyinosine transport
   2'-deoxyinosine [extracellular space] => 2'-deoxyinosine [cytosol]

77. dTTP uniport
   dTTP [extracellular space] <=> dTTP [cytosol]

78. ethanol transport
   ethanol [cytosol] <=> ethanol [extracellular space]

79. myristate (n-C14:0) transport
   myristate [extracellular space] <=> myristate [cytosol]

80. formate transport
   fumarate [extracellular space] <=> fumarate [cytosol]

81. glycoaldehyde transport
   glycolaldehyde [extracellular space] <=> glycolaldehyde [cytosol]

82. guanosine transport
   guanosine [extracellular space] => guanosine [cytosol]

83. H+ diffusion
   H+ [extracellular space] => H+ [cytosol]

84. hypoxanthine transport
   hypoxanthine [extracellular space] <=> hypoxanthine [cytosol]

85. indole-3-acetaldehyde transport
   indol-3-ylacetaldehyde [cytosol] <=> indol-3-ylacetaldehyde [extracellular space]

86. inosine transport
   inosine [extracellular space] => inosine [cytosol]

87. isoamyl alcohol transport
   isoamylol [cytosol] <=> isoamylol [extracellular space]

88. isobutyl alcohol transport
   isobutanol [cytosol] <=> isobutanol [extracellular space]

89. L-arabinitol transport
   L-arabinitol [extracellular space] <=> L-arabinitol [cytosol]

90. L-homoserine transport
   L-homoserine [extracellular space] <=> L-homoserine [cytosol]

91. L-malate transport
   (S)-malate [extracellular space] <=> (S)-malate [cytosol]

92. alpha-ketoglutarate/malate transporter
   (S)-malate [extracellular space] + 2-oxoglutarate [cytosol] <=> (S)-malate [cytosol] + 2-oxoglutarate [extracellular space]

93. 2-oxoglutarate transport
   2-oxoglutarate [extracellular space] <=> 2-oxoglutarate [cytosol]

94. L-sorbitol transport
   L-glucitol [extracellular space] <=> L-glucitol [cytosol]
   Genes: Q92339

95. L-sorbose transport
   L-sorbose [extracellular space] <=> L-sorbose [cytosol]
   Genes: Q92339

96. NMN transport
   NMN [extracellular space] => NMN [cytosol]

97. O2 transport
   oxygen [extracellular space] <=> oxygen [cytosol]

98. oxaloacetate transport
   oxaloacetate [cytosol] <=> oxaloacetate [extracellular space]

99. oxidized glutathione uniport
   glutathione disulfide [extracellular space] => glutathione disulfide [cytosol]
   Genes: P40900 or Q7LL00 or O14031

100. PAP uniport
   adenosine 3',5'-bismonophosphate [extracellular space] <=> adenosine 3',5'-bismonophosphate [cytosol]

101. phenylacetaldehyde transport
   phenylacetaldehyde [cytosol] <=> phenylacetaldehyde [extracellular space]

102. succinate transport
   succinate [extracellular space] <=> succinate [cytosol]

103. thymidine transport
   thymidine [extracellular space] <=> thymidine [cytosol]

104. tryptophol transport
   tryptophol [cytosol] <=> tryptophol [extracellular space]

105. xanthine transport
   9H-xanthine [extracellular space] <=> 9H-xanthine [cytosol]

106. xanthosine transport
   xanthosine [extracellular space] => xanthosine [cytosol]

107. xylitol transport
   xylitol [extracellular space] <=> xylitol [cytosol]
   Genes: Q92339

108. 14-demethyllanosterol transport
   14-demethyllanosterol [extracellular space] <=> 14-demethyllanosterol [cytosol]

109. ergosta-5,7,22,24(28)-tetraen-3beta-ol transport
   ergosta-5,7,22,24(28)-tetraen-3beta-ol [extracellular space] <=> ergosta-5,7,22,24(28)-tetraen-3beta-ol [cytosol]

110. octanoate (n-C8:0) transport
   octanoate [extracellular space] <=> octanoate [cytosol]

111. decanoate (n-C10:0) transport
   decanoate [extracellular space] <=> decanoate [cytosol]

112. Sodium transport ATPase 5 (EC 3.6.3.7)
   ATP [cytosol] + H2O [cytosol] + sodium [cytosol] => ADP [cytosol] + H+ [cytosol] + phosphate [cytosol] + sodium [extracellular space]
   Genes: P22189
   Note: added after new annotation (PR #142)

113. glycerol 2-phosphate(2-) transport
   glycerol 2-phosphate(2-) [extracellular space] <=> glycerol 2-phosphate(2-) [cytosol]
   Note: added after the Biolog update (PR #149); bigg:GLYC2Ptex;glycerol 2-phosphate(2-)_P Source | MetaNetX ID curated (PR #220)

114. L-Threonine phosphate transport in via proton symport
   H+ [extracellular space] + O-phospho-L-threonine [extracellular space] <=> H+ [cytosol] + O-phospho-L-threonine [cytosol]
   Note: added after the Biolog update (PR #149); seed:rxn11407;O-phospho-L-threonine_P Source

115. Guanosine transport via proton symport
   H+ [extracellular space] + guanosine 2'-monophosphate [extracellular space] <=> H+ [cytosol] + guanosine 2'-monophosphate [cytosol]
   Note: added after the Biolog update (PR #149); guanosine 2'-monophosphate_P Source

116. Guanosine transport via proton symport(for 3'-GMP)
   H+ [extracellular space] + 3'-GMP [extracellular space] <=> H+ [cytosol] + 3'-GMP [cytosol]
   Note: added after the Biolog update (PR #149); 3'-GMP_P Source

117. 2-Phosphoglycolate transport in/out via proton symport
   H+ [extracellular space] + 2-phosphoglycolate [extracellular space] <=> H+ [cytosol] + 2-phosphoglycolate [cytosol]
   Note: added after the Biolog update (PR #149); seed:rxn05473;2-phosphoglycolate_P Source

118. cysteamine S-phosphate transport via proton symport
   cysteamine S-phosphate [extracellular space] <=> cysteamine S-phosphate [cytosol]
   Note: added after the Biolog update (PR #149); cysteamine S-phosphate_P Source

119. 2-aminobutyrate transport
   H+ [extracellular space] + 2-aminobutanoate [extracellular space] <=> H+ [cytosol] + 2-aminobutanoate [cytosol]
   Note: added after the Biolog update (PR #149); 2-aminobutanoate_N Source

120. Uridine 2'-phosphate transport in via proton symport
   H+ [extracellular space] + uridine 2'-phosphate [extracellular space] <=> H+ [cytosol] + uridine 2'-phosphate [cytosol]
   Note: added after the Biolog update (PR #149); seed:rxn11403;uridine 2'-phosphate_P Source

121. 3'-UMP transport in via proton symport
   H+ [extracellular space] + 3'-UMP [extracellular space] <=> H+ [cytosol] + 3'-UMP [cytosol]
   Note: added after the Biolog update (PR #149); seed:rxn05480;3'-UMP_P Source

122. Gly-Met transport via proton symport
   H+ [extracellular space] + Gly-Met [extracellular space] <=> H+ [cytosol] + Gly-Met [cytosol]
   Genes: Q9P380 or O94491 or O74923
   Note: added after the Biolog update (PR #149); seed:rxn12552;Gly-Met_N Source

123. N-phosphocreatine transport
   H+ [extracellular space] + N-phosphocreatine [extracellular space] <=> H+ [cytosol] + N-phosphocreatine [cytosol]
   Note: added after the Biolog update (PR #149); N-phosphocreatine_P Source